NP_bin_67_pep (JianfengLiu1/Biohydrogen_GEMs_iMeta): Fatty Acid Metabolism
Organism: an organism or community that the file does not name
3 reactions.
The model file names no subsystems; reactions are grouped by the subsystem or pathway that their identifiers have in BiGG, VMH, KEGG or MetaCyc, so a group may be only a fragment of its pathway.

1. Fatty acid oxidation (tetradecanoate)
   ATP + 7 Coenzyme A + 6 Flavin adenine dinucleotide oxidized + 6 H2O + 6 Nicotinamide adenine dinucleotide + Tetradecanoate (n-C14:0) => 7 Acetyl-CoA + AMP + 6 Flavin adenine dinucleotide reduced + 6 H+ + 6 Nicotinamide adenine dinucleotide - reduced + Diphosphate  (cytosol)

2. Fatty acid synthase  n C160, EC 2.3.1.85
   3 H+ + Malonyl CoA + 2 Nicotinamide adenine dinucleotide phosphate - reduced + Tetradecanoate (n-C14:0) => CO2 + Coenzyme A + H2O + Hexadecanoate (n-C16:0) + 2 Nicotinamide adenine dinucleotide phosphate  (cytosol)

3. Fatty acid synthase  n C181
   4 H+ + Hexadecanoate (n-C16:0) + Malonyl CoA + 3 Nicotinamide adenine dinucleotide phosphate - reduced + O2 => CO2 + Coenzyme A + 3 H2O + 3 Nicotinamide adenine dinucleotide phosphate + Octadecenoate (n-C18:1)  (cytosol)